SRR9206313.asm1 (Gibbons-Lab/2021_microbiome_course_data): Heavy Metal Tolerance
Organism: an organism or community that the file does not name
4 reactions and 4 genes.
The model file names no subsystems; reactions are grouped by the subsystem or pathway that their identifiers have in BiGG, VMH, KEGG or MetaCyc, so a group may be only a fragment of its pathway.

1. Cadmium  Cd2  transport out via proton antiport  cytosolexternal
   Cadmium [cytosol] + H+ [periplasm] => Cadmium [extracellular space] + H+ [cytosol]
   Genes: k141_119_128 and k141_127_13 and k141_46_135

2. Cadmium  Cd2  transport out via proton antiport  periplasmexternal
   Cadmium [periplasm] + H+ [periplasm] => Cadmium [extracellular space] + H+ [cytosol]
   Genes: k141_119_128 and k141_127_13 and k141_46_135

3. Zinc  Zn2  transport out via proton antiport  cytosolexternal
   H+ [periplasm] + Zinc [cytosol] => H+ [cytosol] + Zinc [extracellular space]
   Genes: (k141_119_128 and k141_119_129 and k141_46_135) or (k141_119_128 and k141_127_13 and k141_46_135)

4. Zinc  Zn2  transport out via proton antiport  periplasmexternal
   H+ [periplasm] + Zinc [periplasm] => H+ [cytosol] + Zinc [extracellular space]
   Genes: (k141_119_128 and k141_119_129 and k141_46_135) or (k141_119_128 and k141_127_13 and k141_46_135)

Genes: k141_119_128, k141_127_13, k141_46_135, k141_119_129